504 (emmaatlls/git_repository_emma): Alternate Carbon, Levulinate Metabolism
Organism: an organism or community that the file does not name
7 reactions and 1 gene.
The model file names no subsystems; reactions are grouped by the subsystem or pathway that their identifiers have in BiGG, VMH, KEGG or MetaCyc, so a group may be only a fragment of its pathway.

1. Levulinate CoA ligase (LEVUACOAL)
   4 Oxopentanoate + ATP + CoA -> 4 Oxopentanoyl CoA + AMP + Diphosphate  (cytosol)

2. 4 Oxopentanoyl CoA 4 dehydrogenase (NAD) (4OXPTCOADHx)
   4 Oxopentanoyl CoA + H+ + NADH -> 4 Hydroxypentanoyl CoA + NAD+  (cytosol)
   Genes: BJFLDI_05870

3. 4 Hydroxypentanoyl CoA kinase (4HPTNCOAK)
   4 Hydroxypentanoyl CoA + ATP -> 4 Phosphooxypentanoyl CoA + ADP + H+  (cytosol)

4. 4 (Phosphooxy pentanoyl CoA mutase (4POPCOAM)
   4 Phosphooxypentanoyl CoA -> 3 Pentenoyl CoA + Phosphate  (cytosol)

5. 4 (Phosphooxy pentanoyl CoA mutase (4POPCOAM2)
   3 Pentenoyl CoA <-> 2 Pentenoyl CoA  (cytosol)

6. 4 (Phosphooxy pentanoyl CoA mutase (4POPCOAM3)
   2 Pentenoyl CoA + H2O -> 3-Hydroxypentoyl-CoA  (cytosol)

7. 4 Oxopentanoyl CoA 4 dehydrogenase (NADP) (4OXPTCOADHy)
   4 Oxopentanoyl CoA + H+ + NADPH -> 4 Hydroxypentanoyl CoA + NADP+  (cytosol)
   Genes: BJFLDI_05870